One subsystem of Generic genome-scale metabolic model of Homo sapiens (QuantitativeBiology/ai-hackathon-humangem), a genome-scale metabolic model of Homo sapiens: 52 reactions and 57 genes.

1. methylmalonyl-CoA decarboxylase, EC 4.1.1.9
   H+ + methylmalonyl-CoA → CO2 + propanoyl-CoA  (cytosol)
   Genes: MLYCD
   Evidence: PMID 12123667, 12955715

2. methylmalonyl-CoA decarboxylase, peroxisomal, EC 4.1.1.9
   H+ + methylmalonyl-CoA → CO2 + propanoyl-CoA  (peroxisome)
   Genes: MLYCD
   Evidence: PMID 12123667, 12955715

3. L-Valine:2-oxoglutarate aminotransferase, EC 2.6.1.42
   AKG + valine → 3-methyl-2-oxobutyrate + glutamate  (cytosol)
   Genes: BCAT1

4. Formation of 2-Hydroxy-Isovalerate, EC 1.1.1.27
   3-methyl-2-oxobutyrate + H+ + NADH ⇌ NAD+ + 2-Hydroxy-Isovalerate  (cytosol)
   Genes: LDHA or LDHB or LDHC or LDHAL6A
   Evidence: PMID 26014429, 26059096
   Note: https://www.springer.com/gp/book/9789400957800

5. (S)-3-Hydroxyisobutyryl-CoA hydro-lyase, EC 4.2.1.17
   H2O + methacrylyl-CoA → 3-hydroxyisobutyryl-CoA  (mitochondria)
   Genes: ECHS1
   Evidence: PMID 10671535, 12467702

6. 3-Hydroxy-2-methylpropanoyl-CoA hydrolase, EC 3.1.2.4
   3-hydroxyisobutyryl-CoA + H2O → 3-hydroxyisobutyrate + CoA + H+  (mitochondria)
   Genes: HIBCH
   Evidence: PMID 11580916, 8188708, 8824301

7. 3-Hydroxy-2-methylpropanoate:NAD+ oxidoreductase, EC 1.1.1.31, 1.1.1.35
   3-hydroxyisobutyrate + NAD+ → 2-methyl-3-oxopropanoate + H+ + NADH  (mitochondria)
   Genes: HSD17B10 or HIBADH
   Evidence: PMID 10329704, 10989433, 16466957, 16794601, 6773478, 8313870, 8687463

8. (S)-Methylmalonate semialdehyde:NAD+ oxidoreductase, EC 1.2.1.3, 1.2.3.1
   2-methyl-3-oxopropanoate + H2O + NAD+ → 2 H+ + methylmalonate + NADH  (mitochondria)
   Genes: ALDH3A2 or ALDH2 or ALDH1B1 or AOX1 or ALDH9A1 or ALDH7A1
   Evidence: PMID 10947204, 10989432, 1527093, 16683190, 8120000, 8155713, 8634152, 9787093

9. (S)-methylmalonyl-CoA hydrolase, EC 3.1.2.17
   H2O + methylmalonyl-CoA ⇌ CoA + H+ + methylmalonate  (mitochondria)
   Evidence: PMID 3071714, 6885824

10. (S)-Methylmalonyl-CoA hydrolase, EC 3.1.2.17, 1.2.1.18
   CoA + H+ + methylmalonate → (R)-methylmalonyl-CoA + H2O  (mitochondria)
   Genes: ALDH6A1
   Evidence: PMID 3071714, 6885824

11. (R)-Methylmalonyl-CoA CoA-carbonylmutase, EC 5.4.99.2
   (R)-methylmalonyl-CoA → succinyl-CoA  (mitochondria)
   Genes: MMUT
   Evidence: PMID 2453061, 6124211, 9285782

12. aldehyde dehydrogenase (2-methyl-3-oxopropanoate), EC 1.2.1.18
   2-methyl-3-oxopropanoate + CoA + NAD+ → (R)-methylmalonyl-CoA + H+ + NADH  (mitochondria)
   Genes: ALDH6A1
   Evidence: PMID 10989432, 2768248

13. (S)-3-amino-2-methylpropionate transaminase (2-methyl-3-oxopropanoate), EC 2.6.1.22, 2.6.1.40
   2-methyl-3-oxopropanoate + glutamate ⇌ AKG + D-3-amino-isobutanoate  (mitochondria)
   Genes: AGXT2 or ABAT
   Evidence: PMID 5773299

14. L-Valine:2-oxoglutarate aminotransferase, EC 2.6.1.42
   AKG + valine → 3-methyl-2-oxobutyrate + glutamate  (mitochondria)
   Genes: BCAT2
   Evidence: PMID 12234469, 12504794, 8938168, 9681479, 974100

15. branched chain keto acid dehydrogenase E1 (3-methyl-2-oxobutyrate), EC 1.2.4.4
   3-methyl-2-oxobutyrate + H+ + thiamin-PP → CO2 + 2-(2-methyl-1-hydroxypropyl)thiamine diphosphate  (mitochondria)
   Genes: BCKDHA and BCKDHB
   Evidence: PMID 29752936

16. lipoamide to S-(2-methylpropanoyl)... conversion, EC 1.2.4.4
   lipoamide + 2-(2-methyl-1-hydroxypropyl)thiamine diphosphate → S-(2-methylpropanoyl)-dihydrolipoamide + thiamin-PP  (mitochondria)
   Genes: BCKDHB and DBT and BCKDHA
   Evidence: PMID 11839747, 12387880, 15576032

17. dihydrolipoamide branched chain transacylase E2, EC 2.3.1.168
   CoA + S-(2-methylpropanoyl)-dihydrolipoamide ⇌ dihydrolipoamide + isobutyryl-CoA  (mitochondria)
   Genes: DBT
   Evidence: PMID 9665099, 2699399, 9665099, 2699399

18. branched chain keto acid dehydrogenase E1 (2-oxo-3-methylvalerate), EC 1.2.4.4
   2-oxo-3-methylvalerate + H+ + thiamin-PP → CO2 + 2-(2-methyl-1-hydroxybutyl)thiamine diphosphate  (mitochondria)
   Genes: BCKDHA and BCKDHB
   Evidence: PMID 29752936

19. lipoamide to S-(2-methylbutanoyl)... conversion, EC 1.2.4.4
   lipoamide + 2-(2-methyl-1-hydroxybutyl)thiamine diphosphate → S-(2-methylbutanoyl)-dihydrolipoamide + thiamin-PP  (mitochondria)
   Genes: BCKDHB and DBT and BCKDHA
   Evidence: PMID 11839747, 12387880, 15576032

20. dihydrolipoamide branched chain transacylase E2, EC 2.3.1.168
   CoA + S-(2-methylbutanoyl)-dihydrolipoamide → 2-methylbutyryl-CoA + dihydrolipoamide  (mitochondria)
   Genes: DBT
   Evidence: PMID 1943690

21. branched chain keto acid dehydrogenase E1 (4-methyl-2-oxopentanoate), EC 1.2.4.4
   4-methyl-2-oxopentanoate + H+ + thiamin-PP → CO2 + 2-(3-methyl-1-hydroxybutyl)thiamine diphosphate  (mitochondria)
   Genes: BCKDHA and BCKDHB
   Evidence: PMID 29752936

22. lipoamide to S-(3-methylbutanoyl)... conversion, EC 1.2.4.4
   lipoamide + 2-(3-methyl-1-hydroxybutyl)thiamine diphosphate → S-(3-methylbutanoyl)-dihydrolipoamide + thiamin-PP  (mitochondria)
   Genes: BCKDHB and DBT and BCKDHA
   Evidence: PMID 11839747, 12387880, 15576032

23. dihydrolipoamide branched chain transacylase E2, EC 2.3.1.168
   CoA + S-(3-methylbutanoyl)-dihydrolipoamide → dihydrolipoamide + isovaleryl-CoA  (mitochondria)
   Genes: DBT
   Evidence: PMID 1943690

24. L-3-amino-isobutanoate:2-oxoglutarate aminotransferase, EC 2.6.1.22
   2-methyl-3-oxopropanoate + glutamate ⇌ AKG + L-3-amino-isobutanoate  (mitochondria)
   Genes: ABAT

25. L-Leucine:2-oxoglutarate aminotransferase, EC 2.6.1.42, 2.6.1.6
   AKG + leucine → 4-methyl-2-oxopentanoate + glutamate  (mitochondria)
   Genes: BCAT2
   Evidence: PMID 12234469, 12504794, 8938168, 9681479, 974100

26. L-Leucine:2-oxoglutarate aminotransferase, EC 2.6.1.42
   AKG + isoleucine → 2-oxo-3-methylvalerate + glutamate  (mitochondria)
   Genes: BCAT2
   Evidence: PMID 12234469, 12504794, 8938168, 9681479, 974100

27. 2-Methyl-3-oxopropanoate:NAD+ oxidoreductase (CoA-propanoylating), EC 1.2.1.27
   2-methyl-3-oxopropanoate + CoA + NAD+ → CO2 + NADH + propanoyl-CoA  (mitochondria)
   Genes: ALDH6A1
   Evidence: PMID 10989432, 1527093, 2768248, 8120000

28. propanoyl-CoA:carbon-dioxide ligase (ADP-forming), EC 6.4.1.3
   ATP + HCO3- + propanoyl-CoA → ADP + H+ + methylmalonyl-CoA + Pi  (mitochondria)
   Genes: PCCB and PCCA
   Evidence: PMID 2740237, 6765947

29. Methylmalonyl-CoA epimerase, EC 5.1.99.1
   methylmalonyl-CoA → (R)-methylmalonyl-CoA  (mitochondria)
   Genes: MCEE
   Evidence: PMID 11481338, 2862845, 3071715, 13934211, 11481338

30. (S)-methylmalonyl-CoA carboxy-lyase (propanoyl-CoA-forming), EC 4.1.1.9
   H+ + methylmalonyl-CoA → CO2 + propanoyl-CoA  (mitochondria)
   Genes: MLYCD

31. Propionyladenylate:CoA propionyltransferase, EC 6.2.1.1, 6.2.1.17
   AMP + H+ + propanoyl-CoA ⇌ CoA + propinol adenylate  (mitochondria)
   Genes: ACSS3 or ACSS2 or ACSS1
   Evidence: PMID 10843999, 1924964, 2009071, 2884217, 7341659

32. L-Leucine:2-oxoglutarate aminotransferase, EC 2.6.1.42
   AKG + isoleucine → 2-oxo-3-methylvalerate + glutamate  (cytosol)
   Genes: BCAT1

33. Formation of 2-Hydroxy-3-Methyl-Valerate, EC 1.1.1.27
   2-oxo-3-methylvalerate + H+ + NADH ⇌ NAD+ + 2-Hydroxy-3-Methyl-Valerate  (cytosol)
   Genes: LDHA or LDHB or LDHC or LDHAL6A
   Evidence: PMID 26014429, 26059096
   Note: https://www.springer.com/gp/book/9789400957800

34. (S)-Methylmalonate semialdehyde:oxygen oxidoreductase, EC 1.2.3.1
   2-methyl-3-oxopropanoate + H2O + O2 → H+ + H2O2 + methylmalonate  (cytosol)
   Genes: AOX1
   Evidence: PMID 11569919, 16143537

35. (S)-Methylmalonate semialdehyde:NAD+ oxidoreductase, EC 1.2.1.3
   2-methyl-3-oxopropanoate + H2O + NAD+ → 2 H+ + methylmalonate + NADH  (cytosol)
   Genes: ALDH3A2 or ALDH2 or ALDH1B1 or ALDH9A1 or ALDH7A1
   Evidence: PMID 10947204, 10989432, 1527093, 16683190, 8120000, 8155713, 8634152, 9787093

36. L-Leucine:2-oxoglutarate aminotransferase, EC 2.6.1.42, 2.6.1.6
   AKG + leucine → 4-methyl-2-oxopentanoate + glutamate  (cytosol)
   Genes: BCAT1

37. 4-methyl-2-oxopentanoate decarboxylation, EC 1.13.11.-
   4-methyl-2-oxopentanoate + O2 → CO2 + 3-hydroxyisovaleric acid  (cytosol)
   Genes: ALOXE3 or ALOX12B
   Evidence: PMID 11027593, 11027593, 11027593, 11027593

38. 4-methyl-2-oxopentanoate reduction, EC 1.1.1.-
   4-methyl-2-oxopentanoate + H+ + NADH ⇌ alpha-hydroxyisocaproic acid + NAD+  (cytosol)
   Genes: DHRS2 or HTATIP2 or MDH1B or CBR4 or CTBP1 or BDH2 or HSD11B1L or SDR9C7 or SDR16C5 or SDR42E2 or SDR42E1 or WWOX or AKR1C1 or ADH5 or AKR1B10 or HSD17B11 or HSD17B8 or AKR1B15
   Evidence: PMID 6434570, 6688766

39. methylcrotonoyl-CoA carboxylase (2-methylglutaconic acid), EC 6.4.1.4
   2-methylglutaconic acid + CoA + H+ ⇌ 2-methylglutaconyl-CoA + H2O  (mitochondria)
   Genes: MCCC1 and MCCC2
   Evidence: PMID 7059658

40. methylcrotonoyl-CoA carboxylase (2-methylglutaconyl-CoA), EC 6.4.1.4
   2-methylglutaconyl-CoA + ADP + H+ + Pi ⇌ ATP + HCO3- + tiglyl-CoA  (mitochondria)
   Genes: MCCC1 and MCCC2
   Evidence: PMID 7059658

41. 3-Methylcrotonoyl-CoA:carbon-dioxide ligase (ADP-forming), EC 6.4.1.4
   3-methylcrotonyl-CoA + ATP + HCO3- → 3-methylglutaconyl-CoA + ADP + H+ + Pi  (mitochondria)
   Genes: MCCC1 and MCCC2
   Evidence: PMID 11401427

42. AU RNA binding methylglutaconyl-CoA hydratase (3-methylglutaconyl-CoA), EC 4.2.1.18
   3-methylglutaconyl-CoA + H2O ⇌ HMG-CoA  (mitochondria)
   Genes: AUH
   Evidence: PMID 3071703

43. Formation of 3-Methyl-Glutaconate
   3-methylglutaconyl-CoA + H2O → CoA + H+ + 3-Methyl-Glutaconate  (mitochondria)
   Evidence: PMID 7603789
   Note: ISBN:9789400957800

44. (2S,3S)-3-Hydroxy-2-methylbutanoyl-CoA hydro-liase, EC 4.2.1.17
   H2O + tiglyl-CoA → (S)-3-hydroxy-2-methylbutyryl-CoA  (mitochondria)
   Genes: ECHS1
   Evidence: PMID 10671535, 12467702

45. (2S,3S)-3-hydroxy-2-methylbutanoyl-CoA:NAD+ oxidoreductase, EC 1.1.1.178, 1.1.1.35
   (S)-3-hydroxy-2-methylbutyryl-CoA + NAD+ ⇌ 2-methylacetoacetyl-CoA + H+ + NADH  (mitochondria)
   Genes: HSD17B10 or HADH
   Evidence: PMID 10329704, 7639524, 8687463

46. acetyl-CoA:propanoyl-CoA 2-C-acetyltransferase, EC 2.3.1.16
   2-methylacetoacetyl-CoA + CoA → acetyl-CoA + propanoyl-CoA  (mitochondria)
   Genes: HADHA and HADHB and ACAA2
   Evidence: PMID 10064897, 1121274, 15043762, 2575092, 6378901, 7958339

47. Acetylation of Isoleucine
   acetyl-CoA + isoleucine → CoA + H+ + Acetyl Isoleucine (Chemspider Id: 9964364)  (mitochondria)
   Evidence: PMID 24816252

48. Acetylation of Leucine
   acetyl-CoA + leucine → CoA + H+ + N-Acetylleucine  (mitochondria)
   Evidence: PMID 24816252

49. Formation of 2-Methyl-3-Hydroxy-Butyrate
   (S)-3-hydroxy-2-methylbutyryl-CoA + H2O → CoA + H+ + 2-Methyl-3-Hydroxy-Butyrate  (mitochondria)
   Evidence: PMID 10755375, 1861461, 8487503
   Note: ISBN:9789400957800

50. Formation of 3-Hydroxy-3-Methyl-Glutarate
   H2O + HMG-CoA → CoA + H+ + 3-Hydroxy-3-Methyl-Glutarate  (cytosol)
   Evidence: PMID 11755680, 20470824
   Note: https://www.springer.com/gp/book/9789400957800

51. Formation of 3-Methyl-Glutarate
   H+ + NADPH + 3-Methyl-Glutaconate → NADP+ + 3-Methyl-Glutarate  (cytosol)
   Evidence: PMID 20882351, 21050883
   Note: ISBN:9789400957800

52. Formation of 3-Hydroxy-Isovalerate
   H2O + 3-hydroxyisovaleryl-CoA → CoA + H+ + 3-hydroxyisovaleric acid  (mitochondria)
   Evidence: PMID 4684367, 7116632
   Note: ISBN:9783642157196;https://www.springer.com/gp/book/9789400957800

Subsystem: Valine, leucine, and isoleucine metabolism